N-glycan synthesis in Homo sapiens
Subsystem of matlab (sysbiolux/ISB705MetabolicNetworkModeling), a genome-scale metabolic model of Homo sapiens. It holds 7 reactions and 4 genes.

1. "Farnesyltranstransferase (Trans, Trans, Cis-Geranylgeranyl Diphosphate-Generating)" (FT), EC 2.5.1.-
   Isopentenyl pyrophosphate + Farnesyl pyrophosphate → Pyrophosphate + "Trans,Trans,Cis-Geranylgeranyl Diphosphate"  (cytosol)
   Genes: ALDH1L1 or ALDH1L2

2. Dolichyl Beta-D-Glucosyl Phosphate Flippase (Liver) (DOLGLCP_Lter)
   0.1 Dolichyl b-D-glucosyl phosphate [cytosol] → 0.1 Dolichyl b-D-glucosyl phosphate [endoplasmic reticulum]

3. Dolichyl-Beta-D-Glucosyl-Phosphate Dolichylphosphohydrolase (Liver) (DOLGPP_Ler)
   H2O + 0.1 Dolichyl b-D-glucosyl phosphate → Hydrogen Ion + 0.1 Dolichol phosphate + D-Glucose  (endoplasmic reticulum)

4. Dolichyl-Phosphate-Glucose-Glycolipid Alpha-Glucosyltransferase (Liver) (DOLPGT3_Ler)
   H2O + 0.1 Dolichol phosphate → 0.1 Dolichol-20 + Phosphate  (endoplasmic reticulum)
   Genes: ALG10

5. "Dolichol Diffusion, Human (Liver)" (DOLICHOL_Lter)
   0.1 Dolichol-20 [endoplasmic reticulum] ⇌ 0.1 Dolichol-20 [cytosol]

6. "Dolichol Kinase, Human (Liver)" (DOLK_L)
   Cytidine triphosphate + 0.1 Dolichol-20 → Hydrogen Ion + CDP + 0.1 Dolichol phosphate  (cytosol)

7. UDPglucose:Dolichyl-Phosphate Beta-D-Glucosyltransferase (Liver) (UDPDOLPT_L)
   0.1 Dolichol phosphate + Uridine diphosphate glucose → 0.1 Dolichyl b-D-glucosyl phosphate + Uridine 5'-diphosphate  (cytosol)
   Genes: ALG5

Genes: ALG10, ALG5, ALDH1L1, ALDH1L2